One subsystem of MGYG000318321.gff (ParkinsonLab/ChickenGIT_modeling), a genome-scale metabolic model of an organism or community that the file does not name: 7 reactions and 4 genes.

1. ATP:L-aspartate 4-phosphotransferase, EC 2.7.2.4
   ATP + L-Aspartate <-> ADP + 4-Phospho-L-aspartate  (cytosol)
   Genes: MGYG000318321_4_80729_82030

2. L-Aspartate-4-semialdehyde:NADP+ oxidoreductase (phosphorylating), EC 1.2.1.11
   Phosphate + NADP + L-Aspartate4-semialdehyde <-> H+ + NADPH + 4-Phospho-L-aspartate  (cytosol)
   Genes: MGYG000318321_14_39044_40072

3. L-Homoserine:NAD+ oxidoreductase, EC 1.1.1.3
   H+ + NADH + L-Aspartate4-semialdehyde -> NAD + L-Homoserine  (cytosol)
   Genes: MGYG000318321_1_188560_187388

4. ATP:L-homoserine O-phosphotransferase, EC 2.7.1.39
   ATP + L-Homoserine -> H+ + ADP + O-Phospho-L-homoserine  (cytosol)

5. O-phospho-L-homoserine phosphate-lyase (adding water;L-threonine-forming), EC 4.2.3.1
   H2O + O-Phospho-L-homoserine <-> Phosphate + L-Threonine  (cytosol)
   Genes: MGYG000318321_1_158479_157013

6. L-Homoserine:NADP+ oxidoreductase, EC 1.1.1.3
   H+ + NADPH + L-Aspartate4-semialdehyde -> NADP + L-Homoserine  (cytosol)
   Genes: MGYG000318321_1_188560_187388

7. O-Phospho-4-hydroxy-L-threonine phospho-lyase (adding water), EC 4.2.3.1
   H2O + 4-(Phosphonooxy)-threonine <-> Phosphate + 4-Hydroxy-L-threonine  (cytosol)
   Genes: MGYG000318321_1_158479_157013

Subsystem: THRBIOSYN-GS